Fatty acid metabolism - Rickettsia endosymbiont of Cimex lectularius
KEGG pathway rex01212
Organism: Rickettsia endosymbiont of Cimex lectularius (Prokaryotes > Bacteria > Alphaproteobacteria > Rickettsia)
The steps and any description are KEGG's general ones. This genome's genes are matched to them by orthology.
Class: Pathway map

[Fatty acid biosynthesis, elongation (module M00083, complete in this genome)]
1. Acetyl-[acyl-carrier protein] + Malonyl-[acyl-carrier protein] => Acetoacetyl-[acp]. Acetyl-[acyl-carrier protein] + Malonyl-[acyl-carrier protein] <=> Acetoacetyl-[acp] + CO2 + Acyl-carrier protein (R04355, EC 2.3.1.179). Catalysed by 3-oxoacyl-[acyl-carrier-protein] synthase II: fabF (LF884_06195).
2. Acetoacetyl-[acp] => (3R)-3-Hydroxybutanoyl-[acyl-carrier protein]. (3R)-3-Hydroxybutanoyl-[acyl-carrier protein] + NADP+ <=> Acetoacetyl-[acp] + NADPH + H+ (R04533, EC 1.1.1.100). Catalysed by 3-oxoacyl-[acyl-carrier protein] reductase: fabG (LF884_00650).
3. (3R)-3-Hydroxybutanoyl-[acyl-carrier protein] => But-2-enoyl-[acyl-carrier protein]. (3R)-3-Hydroxybutanoyl-[acyl-carrier protein] <=> But-2-enoyl-[acyl-carrier protein] + H2O (R04428, EC 4.2.1.59). Catalysed by 3-hydroxyacyl-[acyl-carrier-protein] dehydratase: fabZ (LF884_05075).
4. But-2-enoyl-[acyl-carrier protein] => Butyryl-[acp]. Butyryl-[acp] + NAD+ <=> But-2-enoyl-[acyl-carrier protein] + NADH + H+ (R04429, EC 1.3.1.9). Catalysed by enoyl-[acyl-carrier protein] reductase I: LF884_03505. Alternatively: Butyryl-[acp] + NADP+ <=> But-2-enoyl-[acyl-carrier protein] + NADPH + H+ (R04430, EC 1.3.1.10). Catalysed by enoyl-[acyl-carrier protein] reductase I: LF884_03505.
5. Butyryl-[acp] + Malonyl-[acyl-carrier protein] => 3-Oxohexanoyl-[acp]. Butyryl-[acp] + Malonyl-[acyl-carrier protein] <=> 3-Oxohexanoyl-[acp] + CO2 + Acyl-carrier protein (R04952, EC 2.3.1.179). Catalysed by 3-oxoacyl-[acyl-carrier-protein] synthase II: fabF.
6. 3-Oxohexanoyl-[acp] => (3R)-3-Hydroxyhexanoyl-[acyl-carrier protein]. (3R)-3-Hydroxyhexanoyl-[acyl-carrier protein] + NADP+ <=> 3-Oxohexanoyl-[acp] + NADPH + H+ (R04953, EC 1.1.1.100). Catalysed by 3-oxoacyl-[acyl-carrier protein] reductase: fabG.
7. (3R)-3-Hydroxyhexanoyl-[acyl-carrier protein] => trans-Hex-2-enoyl-[acp]. (3R)-3-Hydroxyhexanoyl-[acyl-carrier protein] <=> trans-Hex-2-enoyl-[acp] + H2O (R04954, EC 4.2.1.59). Catalysed by 3-hydroxyacyl-[acyl-carrier-protein] dehydratase: fabZ.
8. trans-Hex-2-enoyl-[acp] => Hexanoyl-[acp]. Hexanoyl-[acp] + NAD+ <=> trans-Hex-2-enoyl-[acp] + NADH + H+ (R04955, EC 1.3.1.9). Catalysed by enoyl-[acyl-carrier protein] reductase I: LF884_03505. Alternatively: Hexanoyl-[acp] + NADP+ <=> trans-Hex-2-enoyl-[acp] + NADPH + H+ (R04956, EC 1.3.1.10). Catalysed by enoyl-[acyl-carrier protein] reductase I: LF884_03505.
9. Hexanoyl-[acp] + Malonyl-[acyl-carrier protein] => 3-Oxooctanoyl-[acp]. Hexanoyl-[acp] + Malonyl-[acyl-carrier protein] <=> 3-Oxooctanoyl-[acp] + CO2 + Acyl-carrier protein (R04957, EC 2.3.1.179). Catalysed by 3-oxoacyl-[acyl-carrier-protein] synthase II: fabF.
10. 3-Oxooctanoyl-[acp] => (3R)-3-Hydroxyoctanoyl-[acyl-carrier protein]. (3R)-3-Hydroxyoctanoyl-[acyl-carrier protein] + NADP+ <=> 3-Oxooctanoyl-[acp] + NADPH + H+ (R04536, EC 1.1.1.100). Catalysed by 3-oxoacyl-[acyl-carrier protein] reductase: fabG.
11. (3R)-3-Hydroxyoctanoyl-[acyl-carrier protein] => trans-Oct-2-enoyl-[acp]. (3R)-3-Hydroxyoctanoyl-[acyl-carrier protein] <=> trans-Oct-2-enoyl-[acp] + H2O (R04537, EC 4.2.1.59). Catalysed by 3-hydroxyacyl-[acyl-carrier-protein] dehydratase: fabZ.
12. trans-Oct-2-enoyl-[acp] => Octanoyl-[acp]. Octanoyl-[acp] + NAD+ <=> trans-Oct-2-enoyl-[acp] + NADH + H+ (R04958, EC 1.3.1.9). Catalysed by enoyl-[acyl-carrier protein] reductase I: LF884_03505. Alternatively: Octanoyl-[acp] + NADP+ <=> trans-Oct-2-enoyl-[acp] + NADPH + H+ (R04959, EC 1.3.1.10). Catalysed by enoyl-[acyl-carrier protein] reductase I: LF884_03505.
13. Octanoyl-[acp] + Malonyl-[acyl-carrier protein] => 3-Oxodecanoyl-[acp]. Octanoyl-[acp] + Malonyl-[acyl-carrier protein] <=> 3-Oxodecanoyl-[acp] + CO2 + Acyl-carrier protein (R04960, EC 2.3.1.179). Catalysed by 3-oxoacyl-[acyl-carrier-protein] synthase II: fabF.
14. 3-Oxodecanoyl-[acp] => (3R)-3-Hydroxydecanoyl-[acyl-carrier protein]. (3R)-3-Hydroxydecanoyl-[acyl-carrier protein] + NADP+ <=> 3-Oxodecanoyl-[acp] + NADPH (R04534, EC 1.1.1.100). Catalysed by 3-oxoacyl-[acyl-carrier protein] reductase: fabG.
15. (3R)-3-Hydroxydecanoyl-[acyl-carrier protein] => trans-Dec-2-enoyl-[acp]. (3R)-3-Hydroxydecanoyl-[acyl-carrier protein] <=> trans-Dec-2-enoyl-[acp] + H2O (R04535, EC 4.2.1.59). Catalysed by 3-hydroxyacyl-[acyl-carrier-protein] dehydratase: fabZ.
16. trans-Dec-2-enoyl-[acp] => Decanoyl-[acp]. Decanoyl-[acp] + NAD+ <=> trans-Dec-2-enoyl-[acp] + NADH + H+ (R04961, EC 1.3.1.9). Catalysed by enoyl-[acyl-carrier protein] reductase I: LF884_03505. Alternatively: Decanoyl-[acp] + NADP+ <=> trans-Dec-2-enoyl-[acp] + NADPH + H+ (R04962, EC 1.3.1.10). Catalysed by enoyl-[acyl-carrier protein] reductase I: LF884_03505.
17. Decanoyl-[acp] + Malonyl-[acyl-carrier protein] => 3-Oxododecanoyl-[acp]. Decanoyl-[acp] + Malonyl-[acyl-carrier protein] <=> 3-Oxododecanoyl-[acp] + CO2 + Acyl-carrier protein (R04963, EC 2.3.1.179). Catalysed by 3-oxoacyl-[acyl-carrier-protein] synthase II: fabF.
18. 3-Oxododecanoyl-[acp] => (3R)-3-Hydroxydodecanoyl-[acyl-carrier protein]. (3R)-3-Hydroxydodecanoyl-[acyl-carrier protein] + NADP+ <=> 3-Oxododecanoyl-[acp] + NADPH + H+ (R04964, EC 1.1.1.100). Catalysed by 3-oxoacyl-[acyl-carrier protein] reductase: fabG.
19. (3R)-3-Hydroxydodecanoyl-[acyl-carrier protein] => trans-Dodec-2-enoyl-[acp]. (3R)-3-Hydroxydodecanoyl-[acyl-carrier protein] <=> trans-Dodec-2-enoyl-[acp] + H2O (R04965, EC 4.2.1.59). Catalysed by 3-hydroxyacyl-[acyl-carrier-protein] dehydratase: fabZ.
20. trans-Dodec-2-enoyl-[acp] => Dodecanoyl-[acyl-carrier protein]. Dodecanoyl-[acyl-carrier protein] + NAD+ <=> trans-Dodec-2-enoyl-[acp] + NADH + H+ (R04724, EC 1.3.1.9). Catalysed by enoyl-[acyl-carrier protein] reductase I: LF884_03505. Alternatively: Dodecanoyl-[acyl-carrier protein] + NADP+ <=> trans-Dodec-2-enoyl-[acp] + NADPH + H+ (R04725, EC 1.3.1.10). Catalysed by enoyl-[acyl-carrier protein] reductase I: LF884_03505.
21. Dodecanoyl-[acyl-carrier protein] + Malonyl-[acyl-carrier protein] => 3-Oxotetradecanoyl-[acp]. Dodecanoyl-[acyl-carrier protein] + Malonyl-[acyl-carrier protein] <=> 3-Oxotetradecanoyl-[acp] + CO2 + Acyl-carrier protein (R04726, EC 2.3.1.179). Catalysed by 3-oxoacyl-[acyl-carrier-protein] synthase II: fabF.
22. 3-Oxotetradecanoyl-[acp] => (3R)-3-Hydroxytetradecanoyl-[acyl-carrier protein]. (3R)-3-Hydroxytetradecanoyl-[acyl-carrier protein] + NADP+ <=> 3-Oxotetradecanoyl-[acp] + NADPH + H+ (R04566, EC 1.1.1.100). Catalysed by 3-oxoacyl-[acyl-carrier protein] reductase: fabG.
23. (3R)-3-Hydroxytetradecanoyl-[acyl-carrier protein] => trans-Tetradec-2-enoyl-[acp]. (3R)-3-Hydroxytetradecanoyl-[acyl-carrier protein] <=> trans-Tetradec-2-enoyl-[acp] + H2O (R04568, EC 4.2.1.59). Catalysed by 3-hydroxyacyl-[acyl-carrier-protein] dehydratase: fabZ.
24. trans-Tetradec-2-enoyl-[acp] => Tetradecanoyl-[acp]. Tetradecanoyl-[acp] + NAD+ <=> trans-Tetradec-2-enoyl-[acp] + NADH + H+ (R04966, EC 1.3.1.9). Catalysed by enoyl-[acyl-carrier protein] reductase I: LF884_03505. Alternatively: Tetradecanoyl-[acp] + NADP+ <=> trans-Tetradec-2-enoyl-[acp] + NADPH + H+ (R04967, EC 1.3.1.10). Catalysed by enoyl-[acyl-carrier protein] reductase I: LF884_03505.
25. Tetradecanoyl-[acp] + Malonyl-[acyl-carrier protein] => 3-Oxohexadecanoyl-[acp]. Tetradecanoyl-[acp] + Malonyl-[acyl-carrier protein] <=> 3-Oxohexadecanoyl-[acp] + CO2 + Acyl-carrier protein (R04968, EC 2.3.1.179). Catalysed by 3-oxoacyl-[acyl-carrier-protein] synthase II: fabF.
26. 3-Oxohexadecanoyl-[acp] => (3R)-3-Hydroxypalmitoyl-[acyl-carrier protein]. (3R)-3-Hydroxypalmitoyl-[acyl-carrier protein] + NADP+ <=> 3-Oxohexadecanoyl-[acp] + NADPH + H+ (R04543, EC 1.1.1.100). Catalysed by 3-oxoacyl-[acyl-carrier protein] reductase: fabG.
27. (3R)-3-Hydroxypalmitoyl-[acyl-carrier protein] => trans-Hexadec-2-enoyl-[acp]. (3R)-3-Hydroxypalmitoyl-[acyl-carrier protein] <=> trans-Hexadec-2-enoyl-[acp] + H2O (R04544, EC 4.2.1.59). Catalysed by 3-hydroxyacyl-[acyl-carrier-protein] dehydratase: fabZ.
28. trans-Hexadec-2-enoyl-[acp] => Hexadecanoyl-[acp]. Hexadecanoyl-[acp] + NAD+ <=> trans-Hexadec-2-enoyl-[acp] + NADH + H+ (R04969, EC 1.3.1.9). Catalysed by enoyl-[acyl-carrier protein] reductase I: LF884_03505. Alternatively: Hexadecanoyl-[acp] + NADP+ <=> trans-Hexadec-2-enoyl-[acp] + NADPH + H+ (R04970, EC 1.3.1.10). Catalysed by enoyl-[acyl-carrier protein] reductase I: LF884_03505.

[Fatty acid biosynthesis, initiation (module M00082, partly present)]
1. Acetyl-CoA => Malonyl-CoA. Reaction R00742. No gene is listed for this step.
2. Malonyl-CoA => Malonyl-[acyl-carrier protein]. Malonyl-CoA + Acyl-carrier protein <=> CoA + Malonyl-[acyl-carrier protein] (R01626, EC 2.3.1.39). Catalysed by [acyl-carrier-protein] S-malonyltransferase: fabD (LF884_00345).
3. From the substrate of step 1: Acetyl-CoA => Acetyl-[acyl-carrier protein]. Reaction R01624. No gene is listed for this step.
4. Acetyl-[acyl-carrier protein] + Malonyl-[acyl-carrier protein] => Acetoacetyl-[acp]. Reaction R04355 (fabF), as in step 1 of module M00083.
- Alternative to steps 3-4: Acetyl-CoA + Malonyl-[acyl-carrier protein] => Acetoacetyl-[acp]. Acetyl-CoA + Malonyl-[acyl-carrier protein] <=> Acetoacetyl-[acp] + CoA + CO2 (R10707, EC 2.3.1.180). Catalysed by 3-oxoacyl-[acyl-carrier-protein] synthase III: LF884_05500.

[Further reactions]
- trans-Hexadec-2-enoyl-CoA <=> (S)-3-Hydroxyhexadecanoyl-CoA. (S)-3-Hydroxyhexadecanoyl-CoA <=> trans-Hexadec-2-enoyl-CoA + H2O (R04738, EC 4.2.1.17). Catalysed by 3-hydroxyacyl-CoA dehydrogenase / enoyl-CoA hydratase / 3-hydroxybutyryl-CoA epimerase: LF884_03985.
- (S)-3-Hydroxyhexadecanoyl-CoA <=> 3-Oxopalmitoyl-CoA. (S)-3-Hydroxyhexadecanoyl-CoA + NAD+ <=> 3-Oxopalmitoyl-CoA + NADH + H+ (R04737, EC 1.1.1.35). Catalysed by 3-hydroxyacyl-CoA dehydrogenase / enoyl-CoA hydratase / 3-hydroxybutyryl-CoA epimerase: LF884_03985.
- trans-Tetradec-2-enoyl-CoA <=> (S)-3-Hydroxytetradecanoyl-CoA. (S)-3-Hydroxytetradecanoyl-CoA <=> trans-Tetradec-2-enoyl-CoA + H2O (R04740, EC 4.2.1.17). Catalysed by 3-hydroxyacyl-CoA dehydrogenase / enoyl-CoA hydratase / 3-hydroxybutyryl-CoA epimerase: LF884_03985.
- (S)-3-Hydroxytetradecanoyl-CoA <=> 3-Oxotetradecanoyl-CoA. (S)-3-Hydroxytetradecanoyl-CoA + NAD+ <=> 3-Oxotetradecanoyl-CoA + NADH (R04739, EC 1.1.1.35). Catalysed by 3-hydroxyacyl-CoA dehydrogenase / enoyl-CoA hydratase / 3-hydroxybutyryl-CoA epimerase: LF884_03985.
- 2-trans-Dodecenoyl-CoA <=> (S)-3-Hydroxydodecanoyl-CoA. (S)-3-Hydroxydodecanoyl-CoA <=> 2-trans-Dodecenoyl-CoA + H2O (R04170, EC 4.2.1.17). Catalysed by 3-hydroxyacyl-CoA dehydrogenase / enoyl-CoA hydratase / 3-hydroxybutyryl-CoA epimerase: LF884_03985.
- (S)-3-Hydroxydodecanoyl-CoA <=> 3-Oxododecanoyl-CoA. (S)-3-Hydroxydodecanoyl-CoA + NAD+ <=> 3-Oxododecanoyl-CoA + NADH + H+ (R04741, EC 1.1.1.35). Catalysed by 3-hydroxyacyl-CoA dehydrogenase / enoyl-CoA hydratase / 3-hydroxybutyryl-CoA epimerase: LF884_03985.
- trans-Dec-2-enoyl-CoA <=> (S)-Hydroxydecanoyl-CoA. (S)-Hydroxydecanoyl-CoA <=> trans-Dec-2-enoyl-CoA + H2O (R04744, EC 4.2.1.17). Catalysed by 3-hydroxyacyl-CoA dehydrogenase / enoyl-CoA hydratase / 3-hydroxybutyryl-CoA epimerase: LF884_03985.
- trans-Oct-2-enoyl-CoA <=> (S)-3-Hydroxyoctanoyl-CoA. (S)-3-Hydroxyoctanoyl-CoA <=> trans-Oct-2-enoyl-CoA + H2O (R04746, EC 4.2.1.17). Catalysed by 3-hydroxyacyl-CoA dehydrogenase / enoyl-CoA hydratase / 3-hydroxybutyryl-CoA epimerase: LF884_03985.
- (S)-3-Hydroxyoctanoyl-CoA <=> 3-Oxooctanoyl-CoA. (S)-3-Hydroxyoctanoyl-CoA + NAD+ <=> 3-Oxooctanoyl-CoA + NADH + H+ (R04745, EC 1.1.1.35). Catalysed by 3-hydroxyacyl-CoA dehydrogenase / enoyl-CoA hydratase / 3-hydroxybutyryl-CoA epimerase: LF884_03985.
- trans-Hex-2-enoyl-CoA <=> (S)-Hydroxyhexanoyl-CoA. (S)-Hydroxyhexanoyl-CoA <=> trans-Hex-2-enoyl-CoA + H2O (R04749, EC 4.2.1.17). Catalysed by 3-hydroxyacyl-CoA dehydrogenase / enoyl-CoA hydratase / 3-hydroxybutyryl-CoA epimerase: LF884_03985.
- (S)-Hydroxyhexanoyl-CoA <=> 3-Oxohexanoyl-CoA. (S)-Hydroxyhexanoyl-CoA + NAD+ <=> 3-Oxohexanoyl-CoA + NADH + H+ (R04748, EC 1.1.1.35). Catalysed by 3-hydroxyacyl-CoA dehydrogenase / enoyl-CoA hydratase / 3-hydroxybutyryl-CoA epimerase: LF884_03985.
- 3-Oxohexanoyl-CoA <=> Butanoyl-CoA + Acetyl-CoA. Acetyl-CoA + Butanoyl-CoA <=> CoA + 3-Oxohexanoyl-CoA (R01177, EC 2.3.1.9). Catalysed by acetyl-CoA C-acetyltransferase: LF884_01545.
- Crotonoyl-CoA <=> (S)-3-Hydroxybutanoyl-CoA. (S)-3-Hydroxybutanoyl-CoA <=> Crotonoyl-CoA + H2O (R03026, EC 4.2.1.17). Catalysed by 3-hydroxyacyl-CoA dehydrogenase / enoyl-CoA hydratase / 3-hydroxybutyryl-CoA epimerase: LF884_03985.
- (S)-3-Hydroxybutanoyl-CoA <=> Acetoacetyl-CoA. (S)-3-Hydroxybutanoyl-CoA + NAD+ <=> Acetoacetyl-CoA + NADH + H+ (R01975, EC 1.1.1.35). Catalysed by 3-hydroxyacyl-CoA dehydrogenase / enoyl-CoA hydratase / 3-hydroxybutyryl-CoA epimerase: LF884_03985.
- Acetoacetyl-CoA <=> Acetyl-CoA. 2 Acetyl-CoA <=> CoA + Acetoacetyl-CoA (R00238, EC 2.3.1.9). Catalysed by acetyl-CoA C-acetyltransferase: LF884_01545.
- Hexadecanoyl-[acp] => 3-Oxostearoyl-[acp]. Hexadecanoyl-[acp] + Malonyl-[acyl-carrier protein] <=> 3-Oxostearoyl-[acp] + Acyl-carrier protein + CO2 (R07762, EC 2.3.1.179). Catalysed by 3-oxoacyl-[acyl-carrier-protein] synthase II: fabF.
- 3-Oxostearoyl-[acp] => (3R)-3-Hydroxyoctadecanoyl-[acyl-carrier protein]. 3-Oxostearoyl-[acp] + NADPH + H+ <=> (3R)-3-Hydroxyoctadecanoyl-[acyl-carrier protein] + NADP+ (R07763, EC 1.1.1.100). Catalysed by 3-oxoacyl-[acyl-carrier protein] reductase: fabG.
- (3R)-3-Hydroxyoctadecanoyl-[acyl-carrier protein] => (2E)-Octadecenoyl-[acp]. (3R)-3-Hydroxyoctadecanoyl-[acyl-carrier protein] <=> (2E)-Octadecenoyl-[acp] + H2O (R07764, EC 2.3.1.-, 4.2.1.-). Catalysed by 3-hydroxyacyl-[acyl-carrier-protein] dehydratase: fabZ.
- (2E)-Octadecenoyl-[acp] => Octadecanoyl-[acyl-carrier protein]. (2E)-Octadecenoyl-[acp] + NADH + H+ <=> Octadecanoyl-[acyl-carrier protein] + NAD+ (R07765, EC 1.3.1.9). Catalysed by enoyl-[acyl-carrier protein] reductase I: LF884_03505.
- Links Stearoyl-CoA and Oleoyl-CoA. Stearoyl-CoA + 2 Ferrocytochrome b5 + Oxygen + 2 H+ <=> Oleoyl-CoA + 2 Ferricytochrome b5 + 2 H2O (R02222, EC 1.14.19.1). Catalysed by stearoyl-CoA desaturase (Delta-9 desaturase): LF884_03960.

[Modules complete in this genome]
- Fatty acid biosynthesis, elongation (M00083)
